One subsystem of AGORA2 Clostridium botulinum Ba4 str 657, a genome-scale metabolic model of Clostridium botulinum Ba4 str 657, version 2.01: 3 reactions and 2 genes.

- 2-Hydroxy-3-carboxy-6-oxo-7-methylocta-2,4-dienoate + proton <-> 2-Hydroxy-6-oxo-7-methylocta-2,4-dienoate + Carbon dioxide in the cytosol. 2-Hydroxy-3-carboxy-6-oxo-7-methylocta-2,4-dienoate carboxy-lyase, encoded by WP_003361123.1.
- 2-Hydroxy-6-oxo-7-methylocta-2,4-dienoate + Water <-> proton + Isobutyrate, 2-Methylpropanoate + 2-Oxopent-4-enoate in the cytosol. 2-Hydroxy-6-oxo-7-methylocta-2,4-dienoate acylhydrolase, encoded by CLJ_RS06285.
- Acetate + proton + 2-Oxopent-4-enoate <-> 2-Hydroxy-6-oxo-hept-2,4-dienoate + Water in the cytosol. 2-hydroxymuconic semi-aldehyde (m-xylene), encoded by CLJ_RS06285.

Subsystem: Xylene degradation